Purine metabolism in an organism or community that the file does not name
Subsystem of JX_bin_40_pep (JianfengLiu1/Biohydrogen_GEMs_iMeta), a genome-scale metabolic model of an organism or community that the file does not name. It holds 7 reactions and 4 genes.
The model file names no subsystems; reactions are grouped by the subsystem or pathway that their identifiers have in BiGG, VMH, KEGG or MetaCyc, so a group may be only a fragment of its pathway.

1. DGTP:pyruvate 2-O-phosphotransferase, cytosol, EC 2.7.1.40
   DGDP + H+ + Phosphoenolpyruvate -> DGTP + Pyruvate  (cytosol)
   Genes: JX_bin_40_GM001022
   Rhea 30791, 30792; KEGG R01858; MetaNetX MNXR95613

2. ANTDR
   ATP + Reduced FMN -> DATP + FMN C17H19N4O9P + H2O  (cytosol)
   Genes: JX_bin_40_GM000210

3. Deoxyguanosine kinase, EC 2.7.1.113, 2.7.1.145, 2.7.1.74
   ATP + Deoxyguanosine -> ADP + DGMP + H+  (cytosol)
   Genes: JX_bin_40_GM000987
   Rhea 19201, 19202; KEGG R01967; MetaNetX MNXR97323

4. GDPDPKE
   ATP + GTP + 6 H+ -> AMP + PppGpp  (cytosol)
   Genes: JX_bin_40_GM001030

5. PPGPPDPE
   H2O + PppGpp -> GTP + 7 H+ + Diphosphate  (cytosol)
   Genes: JX_bin_40_GM001030

6. RNTR2_2
   Reduced FMN + GTP -> DGTP + FMN C17H19N4O9P + H2O  (cytosol)
   Genes: JX_bin_40_GM000210

7. DATP:pyruvate O2-phosphotransferase Purine metabolism EC:2.7.1.40
   DADP + H+ + Phosphoenolpyruvate -> DATP + Pyruvate  (cytosol)
   Genes: JX_bin_40_GM001022
   Rhea 30727, 30728; KEGG R01138; MetaNetX MNXR97145